Fatty Acid Metabolism in an organism or community that the file does not name
Subsystem of EhellemSwiss (maureencarey/paradigm), a genome-scale metabolic model of an organism or community that the file does not name. It holds 3 reactions and 2 genes.
The model file names no subsystems; reactions are grouped by the subsystem or pathway that their identifiers have in BiGG, VMH, KEGG or MetaCyc, so a group may be only a fragment of its pathway.

1. Coniferonic acid:CoA ligase (AMP-forming) (CACOAL)
   ATP + Coniferonic acid (18:4(5Z,9Z,12Z,15Z)) + CoA => AMP + Coniferonyl-coa + H+ + Diphosphate  (cytosol)
   Genes: KMI_100810-t26_1-p1 or KMI_100830-t26_1-p1

2. Fatty acid  CoA ligase  tetradecenoate (FACOAL141), EC 6.2.1.3
   ATP + CoA + Tetradecenoate (n-C14:1) => AMP + Diphosphate + Tetradecenoyl-CoA (n-C14:1CoA)  (cytosol)
   Genes: KMI_100810-t26_1-p1 or KMI_100830-t26_1-p1

3. Pinolenic acid:CoA ligase (AMP-forming) (PACOAL)
   ATP + CoA + Pinolenic acid (18:3(5Z,9Z,12Z)) => AMP + Pinolenyl-coa + Diphosphate  (cytosol)
   Genes: KMI_100810-t26_1-p1 or KMI_100830-t26_1-p1